AGORA2 Cutibacterium acnes HL092PA1, a genome-scale metabolic model of Cutibacterium acnes HL092PA1: subsystems with one or two reactions

Carbon fixation pathways in prokaryotes
- 3-hydroxypropanoyl-CoA(4-) <=> Water + acryloyl-CoA(4-) in the cytosol. 3-Hydroxypropionyl-CoA hydro-lyase, encoded by WP_002515985.1.

Aminobenzoate degradation
- 4-nitrophenyl phosphate(2-) + Water => proton + hydrogenphosphate + 4-Hydroxynitrobenzene, p-Nitrophenol in the cytosol. 4-Nitrophenyl phosphate phosphohydrolase (EC 3.1.3.1, 3.1.3.2, 3.1.3.41), encoded by WP_002515785.1 or WP_002524882.1 or WP_002515940.1 or WP_002515873.1.

Butanoate metabolism
- crotonoyl-CoA(4-) + proton + Nicotinamide adenine dinucleotide - reduced <=> Butanoyl-CoA + Nicotinamide adenine dinucleotide in the cytosol. acyl-CoA dehydrogenase (butanoyl-CoA) (EC 1.3.8.1), encoded by HMPREF9584_RS07900.
- (R)-Acetoin + Coenzyme A + Nicotinamide adenine dinucleotide <=> Acetaldehyde + Acetyl-CoA + proton + Nicotinamide adenine dinucleotide - reduced in the cytosol. acetoin dehydrogenase complex (EC 2.3.1.190), no gene assigned.

Polycyclic aromatic hydrocarbon degradation
- cis-1,2-Anthracenediol + Nicotinamide adenine dinucleotide <=> 1,2-Anthracenediol + proton + Nicotinamide adenine dinucleotide - reduced in the cytosol. anthracene cis-1,2-dihydrodiol:NAD+ 1,2-oxidoreductase, encoded by WP_002526437.1.

Ether lipid metabolism
- Acyl coenzyme A + 1-Alkenylglycerophosphocholine <=> Choline plasmalogen + Coenzyme A + proton in the cytosol. Acyl-CoA:1-O-alk-1-enyl-glycero-3-phosphocholine 2-O-acyltransferase, encoded by WP_002517543.1.

Stilbene, coumarine and lignin synthesis
- cis-beta-D-Glucosyl-2-hydroxycinnamate + Water => cis-2-coumarate + D-glucose + proton in the cytosol. Beta-D-Glucosyl-2-Coumarinate Glucohydrolase (EC 3.2.1.21), encoded by WP_002517802.1 or HMPREF9584_RS04475.

Atrazine degradation
- Biuret + Water <=> Allophanate + Ammonium in the cytosol. biuret amidohydrolase, encoded by HMPREF9584_RS01580 or WP_002516961.1.
- Biuret + Water + proton <=> Carbon dioxide + Ammonium + Urea in the cytosol. Biuret amidohydrolase, encoded by HMPREF9584_RS01580 or WP_002516961.1.

C5-branched dibasic acid metabolism
- (3S)-Citryl-CoA <=> Acetyl-CoA + proton + Oxaloacetate in the cytosol. (3S)-citryl-CoA oxaloacetate-lyase (acetyl-CoA-forming), encoded by WP_002517973.1 or HMPREF9584_RS08120.

Oxidative phosphorylation
- 4 proton [cytosol] + 0.5 O2 [cytosol] + Ubiquinol-8 [cytosol] => Water [cytosol] + 4 proton [extracellular space] + Ubiquinone-8 [cytosol]. Cytochrome Cbb3 oxidase (Ubiquinol) (EC 1.10.3.10), encoded by 765086.3.1153_5.peg or 765086.3.1154_6.peg or 765086.3.1155_8.peg or 765086.3.1166_7.peg.
- Water + Diphosphate => proton + 2 hydrogenphosphate in the cytosol. Inorganic Diphosphatase (EC 3.6.1.1), encoded by WP_002512977.1 or HMPREF9584_RS09920.

Cyanoamino acid metabolism
- Cyanoglucoside + Water <=> Cyanohydrin + D-glucose in the cytosol. Cyanoglycoside glucohydrolase, encoded by WP_002517802.1 or HMPREF9584_RS04475.
- (Z)-Phenylacetaldehyde oxime <=> Benzyl cyanide + Water in the cytosol. (Z)-phenylacetaldehyde-oxime hydro-lyase, encoded by HMPREF9584_RS08210 or WP_002526089.1 or WP_002517508.1.

Benzoate degradation
- 2-Carboxy-2,5-dihydro-5-oxofuran-2-acetate + proton => 5-Oxo-4,5-dihydrofuran-2-acetate + Carbon dioxide in the cytosol. 4-carboxymuconolactone decarboxylase (EC 4.1.1.44), encoded by WP_002516614.1.

Toluene degradation
- 4-Methylmuconolactone <=> 3-Methylmuconolactone in the cytosol. 4-Carboxymethyl-4-methylbut-2-en-1,4-olide methylmutase, encoded by WP_002516520.1.

Nicotine degradation
- 2,3-Dimethylmalate <=> Propionate + Pyruvate in the cytosol. 2,3-Dimethylmalate pyruvate-lyase, encoded by WP_002515597.1.

Steroid metabolism
- 11-deoxycorticosterone <=> 20-Hydroxy-3-oxopregn-4-en-21-al in the cytosol. 11-Deoxycorticosterone ketol-isomerase, encoded by HMPREF9584_RS06435 or HMPREF9584_RS06440.

Heparan sulfate degradation
- Water + Lactulose => D-Fructose + D-Galactose in the cytosol. B-galactosidase (Lactulose), encoded by 765086.3.2425_12.peg.

tRNA Charging
- L-Glutamyl-tRNA(Glu) + proton + Nicotinamide adenine dinucleotide phosphate - reduced => L-Glutamate 1-semialdehyde + Nicotinamide adenine dinucleotide phosphate + tRNA (Glu) in the cytosol. glutamyl-tRNA reductase (EC 1.2.1.70), encoded by HMPREF9584_RS10130 or WP_002519990.1.
- ATP + L-glutamate + tRNA (Glu) => AMP + L-Glutamyl-tRNA(Glu) + Diphosphate in the cytosol. Glutamyl-tRNA synthetase (EC 6.1.1.17), encoded by HMPREF9584_RS00445.

Geraniol degradation
- Water + Nicotinamide adenine dinucleotide + trans-Citral <=> Geranic acid + 2 proton + Nicotinamide adenine dinucleotide - reduced in the cytosol. geranial:NAD+ oxidoreductase, encoded by HMPREF9584_RS10180 or WP_002525975.1.

Tetrahydrobiopterin metabolism
- GTP + Water => 7,8-dihydroneopterin 3-triphosphate(4-) + Formate + proton in the cytosol. GTP Cyclohydrolase I (EC 3.5.4.16), encoded by 765086.3.298_1.peg.
- 4a-hydroxytetrahydrobiopterin => 6,7-dihydrobiopterin + Water in the cytosol. Tetrahydrobiopterin-4A-Carbinolamine Dehydratase, encoded by WP_002517162.1.

Glycosphingolipid metabolism
- gibberellin A1(1-) + Water => GA2 + D-Galactose in the cytosol. Beta-Galactosidase (EC 3.2.1.23), encoded by HMPREF9584_RS00085 or WP_002516535.1.

Ascorbate and aldarate metabolism
- L-gulono-1,4-lactone + Water <=> L-gulonate + proton in the cytosol. L-Gulono-1,4-lactone lactonohydrolase, encoded by WP_002524074.1.

Histone phosphorylation
- Protein serine <=> [Protein]-D-serine in the cytosol. [Protein]-L-serine epimerase, encoded by WP_002516150.1 or HMPREF9584_RS00200.

Limonene and pinene degradation
- cis-2-Methyl-5-isopropylhexa-2,5-dienal + Water + Nicotinamide adenine dinucleotide <=> cis-2-Methyl-5-isopropylhexa-2,5-dienoic acid + 2 proton + Nicotinamide adenine dinucleotide - reduced in the cytosol. cis-2-Methyl-5-isopropylhexa-2,5-dienal dehydrogenase, encoded by WP_002525975.1 or HMPREF9584_RS10180.
- Water + Nicotinamide adenine dinucleotide + trans-2-Methyl-5-isopropylhexa-2,5-dienal <=> 2 proton + Nicotinamide adenine dinucleotide - reduced + trans-2-Methyl-5-isopropylhexa-2,5-dienoic acid in the cytosol. trans-2-Methyl-5-isopropylhexa-2,5-dienal dehydrogenase, encoded by WP_002525975.1 or HMPREF9584_RS10180.

O-glycan degradation
- GT1b + Water => N-acetylneuraminate + GD1b in the cytosol. Sialidase, Cytosol (Neu2), encoded by HMPREF9584_RS04675.

Nitrogen metabolism
- Ferricytochrome c + Water + Nitric oxide <=> Ferrocytochrome C + 2 proton + Nitrite in the cytosol. Cytochrome cd1 nitrite reductase (EC:1.7.2.1), encoded by 765086.3.481_43.peg.

Oxalate metabolism
- ATP + Coenzyme A + proton + oxalate(2-) <=> AMP + oxalyl-CoA + Diphosphate in the cytosol. Oxalate:CoA ligase (AMP-forming) (EC 6.2.1.8), encoded by HMPREF9584_RS10610 or WP_002515055.1.

Vitamin A metabolism
- Nicotinamide adenine dinucleotide + All-trans-Retinol <=> proton + Nicotinamide adenine dinucleotide - reduced + All-trans-Retinal in the cytosol. Retinol Dehydrogenase (All-Trans) (EC 1.1.1.1, 1.1.1.105), encoded by HMPREF9584_RS08770 or HMPREF9584_RS11240 or WP_002515577.1 or HMPREF9584_RS04260 or WP_002525929.1 or HMPREF9584_RS07050.
- All-trans-Retinol <=> 11-cis-retinol in the cytosol. Retinol Isomerase (11-Cis) (EC 5.2.1.7), encoded by WP_002515576.1.

Carbon fixation in photosynthetic organisms
- Water + Sedoheptulose 1,7-bisphosphate => hydrogenphosphate + Sedoheptulose 7-phosphate in the cytosol. Sedoheptulose 1,7-bisphosphate 1-phosphohydrolase, encoded by WP_002518899.1.

Taurine and hypotaurine metabolism
- L-arginine + Taurine <=> Ornithine + Taurocyamine in the cytosol. L-arginine:taurine amidinotransferase, encoded by HMPREF9584_RS10785 or WP_002525946.1.

ROS detoxification
- Hydrogen peroxide + Reduced thioredoxin => 2 Water + Oxidized thioredoxin in the cytosol. hydrogen peroxide reductase (thioredoxin) (EC 1.11.1.7), encoded by WP_002525973.1 or WP_002524805.1 or HMPREF9584_RS10955 or HMPREF9584_RS08465.
- 2 Hydrogen peroxide => 2 Water + O2 in the cytosol. Hydrogen-Peroxide:Hydrogen-Peroxide Oxidoreductase Ec:1.11.1.6, encoded by (WP_002526031.1 or HMPREF9584_RS09135) or (HMPREF9584_RS09135 or WP_002526031.1).

CoA catabolism
- N-[(R)-pantothenoyl]-L-cysteinate + ATP <=> N-((R)-4-Phosphopantothenoyl)-L-cysteine + ADP + proton in the cytosol. ATP:Pantothenate 4-Phosphotransferase (EC 2.7.1.33), encoded by HMPREF9584_RS00750.

Bile acid synthesis
- Nicotinamide adenine dinucleotide + 5beta-cholestane-3alpha,7alpha,26-triol <=> proton + Nicotinamide adenine dinucleotide - reduced + 3alpha,7alpha-dihydroxy-5beta-cholestan-26-al in the cytosol. Alcohol Dehydrogenase Bile Acid Biosynthesis, encoded by HMPREF9584_RS08770 or HMPREF9584_RS11240 or WP_002515577.1 or WP_002525929.1 or HMPREF9584_RS07050 or HMPREF9584_RS04260.